Nitrogen metabolism in Zea mays
Subsystem of Zea_mays_SEED_model (pascalschlaepferprivate/fba_model_tests), a genome-scale metabolic model of Zea mays. It holds 3 reactions and 4 genes.
The model file names no subsystems; reactions are grouped by the subsystem or pathway that their identifiers have in BiGG, VMH, KEGG or MetaCyc, so a group may be only a fragment of its pathway.

1. carbonate hydro lyase carbon dioxide forming, EC 4.2.1.1
   H+ + H2CO3 ⇌ H2O + CO2  (cytosol_0)
   Genes: unknown gene

2. carbonate hydro lyase carbon dioxide forming d0, EC 4.2.1.1
   H+ + H2CO3 ⇌ H2O + CO2  (stroma_0)
   Genes: unknown gene

3. nitrite NAD plus oxidoreductase, EC 1.6.6.1, 1.7.1.1, 1.7.1.2
   NADH + H+ + Nitrate → H2O + NAD + Nitrite  (cytosol_0)
   Genes: LOC103643134 or NAR or NNR1 or LOC103654219

Genes: LOC103643134, NAR, NNR1, LOC103654219